Terpenoid backbone biosynthesis - Prosthecochloris sp. CIB 2401
KEGG pathway proc00900
Organism: Prosthecochloris sp. CIB 2401 (Prokaryotes > Bacteria > Chlorobiota > Prosthecochloris)
Genes are placed on KEGG's reference pathway by orthology. The organism may not use every step.
Class: Metabolism > Metabolism of terpenoids and polyketides

Terpenoids, also known as isoprenoids, are a large class of natural products consisting of isoprene (C5) units. There are two biosynthetic pathways, the mevalonate pathway and the non-mevalonate pathway or the MEP/DOXP pathway, for the terpenoid building blocks: isopentenyl diphosphate (IPP) and dimethylallyl diphosphate (DMAPP). The action of prenyltransferases then generates higher-order building blocks: geranyl diphosphate (GPP), farsenyl diphosphate (FPP), and geranylgeranyl diphosphate (GGPP), which are the precursors of monoterpenoids (C10), sesquiterpenoids (C15), and diterpenoids (C20), respectively. Condensation of these building blocks gives rise to the precursors of sterols (C30) and carotenoids (C40). The MEP/DOXP pathway is absent in higher animals and fungi, but in green plants the MEP/DOXP and mevalonate pathways co-exist in separate cellular compartments. The MEP/DOXP pathway, operating in the plastids, is responsible for the formation of essential oil monoterpenes and linalyl acetate, some sesquiterpenes, diterpenes, and carotenoids and phytol. The mevalonate pathway, operating in the cytosol, gives rise to triterpenes, sterols, and most sesquiterpenes.

C5 isoprenoid biosynthesis, non-mevalonate pathway (module M00096, complete in this genome)
Step 1: D-Glyceraldehyde 3-phosphate + Pyruvate <=> 1-Deoxy-D-xylulose 5-phosphate. Pyruvate + D-Glyceraldehyde 3-phosphate <=> 1-Deoxy-D-xylulose 5-phosphate + CO2 (R05636, EC 2.2.1.7). Catalysed by 1-deoxy-D-xylulose-5-phosphate synthase: dxs_1 (Ptc2401_00486).
Step 2: 1-Deoxy-D-xylulose 5-phosphate => 2-C-Methyl-D-erythritol 4-phosphate. 2-C-Methyl-D-erythritol 4-phosphate + NADP+ <=> 1-Deoxy-D-xylulose 5-phosphate + NADPH + H+ (R05688, EC 1.1.1.267). Catalysed by 1-deoxy-D-xylulose-5-phosphate reductoisomerase: dxr (Ptc2401_00076).
Step 3: 2-C-Methyl-D-erythritol 4-phosphate => 4-(Cytidine 5'-diphospho)-2-C-methyl-D-erythritol. 2-C-Methyl-D-erythritol 4-phosphate + CTP <=> 4-(Cytidine 5'-diphospho)-2-C-methyl-D-erythritol + Diphosphate (R05633, EC 2.7.7.60). Catalysed by 2-C-methyl-D-erythritol 4-phosphate cytidylyltransferase: ispD (Ptc2401_00737).
Step 4: 4-(Cytidine 5'-diphospho)-2-C-methyl-D-erythritol => 2-Phospho-4-(cytidine 5'-diphospho)-2-C-methyl-D-erythritol. 4-(Cytidine 5'-diphospho)-2-C-methyl-D-erythritol + ATP <=> 2-Phospho-4-(cytidine 5'-diphospho)-2-C-methyl-D-erythritol + ADP (R05634, EC 2.7.1.148). Catalysed by 4-diphosphocytidyl-2-C-methyl-D-erythritol kinase: ispE (Ptc2401_00617).
Step 5: 2-Phospho-4-(cytidine 5'-diphospho)-2-C-methyl-D-erythritol => 2-C-Methyl-D-erythritol 2,4-cyclodiphosphate. 2-Phospho-4-(cytidine 5'-diphospho)-2-C-methyl-D-erythritol <=> 2-C-Methyl-D-erythritol 2,4-cyclodiphosphate + CMP (R05637, EC 4.6.1.12). Catalysed by 2-C-methyl-D-erythritol 2,4-cyclodiphosphate synthase: ispF (Ptc2401_00573).
Step 6: 2-C-Methyl-D-erythritol 2,4-cyclodiphosphate => 1-Hydroxy-2-methyl-2-butenyl 4-diphosphate. 2-C-Methyl-D-erythritol 2,4-cyclodiphosphate + 2 Reduced ferredoxin <=> 1-Hydroxy-2-methyl-2-butenyl 4-diphosphate + H2O + 2 Oxidized ferredoxin (R08689, EC 1.17.7.1). Catalysed by (E)-4-hydroxy-3-methylbut-2-enyl-diphosphate synthase: ispG (Ptc2401_00257). Alternatively: 1-Hydroxy-2-methyl-2-butenyl 4-diphosphate + H2O + Oxidized flavodoxin <=> 2-C-Methyl-D-erythritol 2,4-cyclodiphosphate + Reduced flavodoxin (R10859, EC 1.17.7.3). Catalysed by (E)-4-hydroxy-3-methylbut-2-enyl-diphosphate synthase: ispG.
Step 7: 1-Hydroxy-2-methyl-2-butenyl 4-diphosphate => Isopentenyl diphosphate. 1-Hydroxy-2-methyl-2-butenyl 4-diphosphate + 2 Reduced ferredoxin + 2 H+ <=> Isopentenyl diphosphate + 2 Oxidized ferredoxin + H2O (R05884, EC 1.17.7.4). Catalysed by 4-hydroxy-3-methylbut-2-en-1-yl diphosphate reductase: ispH (Ptc2401_00438).
Step 8: Isopentenyl diphosphate <=> Dimethylallyl diphosphate (R01123, EC 5.3.3.2). Catalysed by isopentenyl-diphosphate Delta-isomerase: fni (Ptc2401_00400).

C10-C20 isoprenoid biosynthesis, bacteria (module M00364, complete in this genome)
Step 1: Dimethylallyl diphosphate + Isopentenyl diphosphate => Geranyl diphosphate. Dimethylallyl diphosphate + Isopentenyl diphosphate <=> Diphosphate + Geranyl diphosphate (R01658, EC 2.5.1.1). Catalysed by geranylgeranyl diphosphate synthase, type II: ispB_1 (Ptc2401_00399).
Step 2: Geranyl diphosphate + Isopentenyl diphosphate => trans,trans-Farnesyl diphosphate. Geranyl diphosphate + Isopentenyl diphosphate <=> Diphosphate + trans,trans-Farnesyl diphosphate (R02003, EC 2.5.1.10). Catalysed by geranylgeranyl diphosphate synthase, type II: ispB_1.
Step 3: trans,trans-Farnesyl diphosphate + Isopentenyl diphosphate => Geranylgeranyl diphosphate. trans,trans-Farnesyl diphosphate + Isopentenyl diphosphate <=> Diphosphate + Geranylgeranyl diphosphate (R02061, EC 2.5.1.29). Catalysed by geranylgeranyl diphosphate synthase, type II: ispB_1.

Further reactions
1-Hydroxy-2-methyl-2-butenyl 4-diphosphate => Dimethylallyl diphosphate. Dimethylallyl diphosphate + 2 Oxidized ferredoxin + H2O <=> 1-Hydroxy-2-methyl-2-butenyl 4-diphosphate + 2 Reduced ferredoxin + 2 H+ (R08210, EC 1.17.7.4). Catalysed by 4-hydroxy-3-methylbut-2-en-1-yl diphosphate reductase: ispH.
trans,trans-Farnesyl diphosphate => di-trans,poly-cis-Undecaprenyl diphosphate. trans,trans-Farnesyl diphosphate + 8 Isopentenyl diphosphate <=> di-trans,poly-cis-Undecaprenyl diphosphate + 8 Diphosphate (R06447, EC 2.5.1.31). Catalysed by undecaprenyl diphosphate synthase: ispU (Ptc2401_00419).
trans,trans-Farnesyl diphosphate => all-trans-Octaprenyl diphosphate. trans,trans-Farnesyl diphosphate + 5 Isopentenyl diphosphate <=> all-trans-Octaprenyl diphosphate + 5 Diphosphate (R09248, EC 2.5.1.90). Catalysed by octaprenyl-diphosphate synthase: ispB_2 (Ptc2401_01219).
S-Farnesyl protein => Protein C-terminal S-farnesyl-L-cysteine. S-Farnesyl protein + H2O <=> Protein C-terminal S-farnesyl-L-cysteine + Peptide (R09845, EC 3.4.24.84). Catalysed by STE24 endopeptidase: htpX_1 (Ptc2401_00603).
Geranylgeranyl diphosphate => Phytyl diphosphate. Geranylgeranyl diphosphate + 3 H+ + 3 NADPH <=> Phytyl diphosphate + 3 NADP+ (R02063, EC 1.3.1.83). Catalysed by geranylgeranyl diphosphate/geranylgeranyl-bacteriochlorophyllide a reductase: cbrA (Ptc2401_00022).

Compounds on the reference map, across all species
Pyruvate; Acetyl-CoA; D-Glyceraldehyde 3-phosphate; Isopentenyl diphosphate; Dimethylallyl diphosphate; Acetoacetyl-CoA; Geranyl diphosphate; Geranylgeranyl diphosphate; (S)-3-Hydroxy-3-methylglutaryl-CoA; (R)-Mevalonate; trans,trans-Farnesyl diphosphate; (R)-5-Phosphomevalonate; (2E,6E)-Farnesol; (R)-5-Diphosphomevalonate; all-trans-Hexaprenyl diphosphate; cis-1,4-Polyisoprene; 2-trans,6-trans-Farnesal; all-trans-Nonaprenyl diphosphate; all-trans-Octaprenyl diphosphate; all-trans-Heptaprenyl diphosphate; all-trans-Pentaprenyl diphosphate; Protein C-terminal S-farnesyl-L-cysteine; di-trans,poly-cis-Undecaprenyl diphosphate; Protein C-terminal S-farnesyl-L-cysteine methyl ester; Phytyl diphosphate; ditrans,polycis-Polyprenyl diphosphate; Polyprenol; 2-C-Methyl-D-erythritol 4-phosphate; 4-(Cytidine 5'-diphospho)-2-C-methyl-D-erythritol; 2-Phospho-4-(cytidine 5'-diphospho)-2-C-methyl-D-erythritol; 1-Deoxy-D-xylulose 5-phosphate; 2-C-Methyl-D-erythritol 2,4-cyclodiphosphate; 1-Hydroxy-2-methyl-2-butenyl 4-diphosphate; Isoprene; 2-cis,6-trans-Farnesyl diphosphate; all-trans-Decaprenyl diphosphate; trans,octacis-Decaprenyl diphosphate; Farnesylcysteine; 2-cis,6-cis-Farnesyl diphosphate; tritrans,heptacis-Undecaprenyl diphosphate; trans,polycis-Polyprenyl diphosphate; S-Farnesyl protein; trans,trans-Farnesyl phosphate; Isopentenyl phosphate; (R)-Mevalonate 3-phosphate; (R)-Mevalonate 3,5-bisphosphate; trans-Anhydromevalonate 5-phosphate

Modules complete in this genome
C10-C20 isoprenoid biosynthesis, bacteria (M00364)
C5 isoprenoid biosynthesis, non-mevalonate pathway (M00096)

Related pathways
Glycolysis / Gluconeogenesis; Ubiquinone and other terpenoid-quinone biosynthesis; Cysteine and methionine metabolism; Carotenoid biosynthesis
